ecoli (jotech/gapseq): adenosylcobalamin biosynthesis from adenosylcobinamide-GDP I
Organism: an organism or community that the file does not name
6 reactions and 3 genes.

1. Nicotinate-nucleotide:dimethylbenzimidazole phospho-D-ribosyltransferase (rxn02897_c0), EC 2.4.2.21
   Nicotinate ribonucleotide + Dimethylbenzimidazole <=> H+ + Niacin + alpha-Ribazole 5'-phosphate  (cytosol)
   Genes: NP_416495.1

2. alpha-ribazole 5-phosphate phosphatase (rxn03150_c0), EC 3.1.3.73
   H2O + alpha-Ribazole 5'-phosphate => Phosphate + alpha-Ribazole  (cytosol)
   Genes: NP_415171.1

3. Adenosylcobalamin 5'-phosphate synthase (rxn03538_c0), EC 2.7.8.26
   alpha-Ribazole + Adenosylcobinamide-GDP <=> H+ + GMP + Calomide  (cytosol)
   Genes: NP_416496.1

4. Nicotinate-nucleotide 5-hydroxybenzimidazole phosphoribosyltransferase (rxn10582_c0), EC 2.4.2.21
   Nicotinate ribonucleotide + 5-hydroxybenzimidazole => H+ + Niacin + N1-(5-Phospho-alpha-D-ribosyl)-5-hydroxybenzimidazole  (cytosol)
   Genes: NP_416495.1

5. adenosylcobinamide-GDP ribazoletransferase (rxn46006_c0), EC 2.7.8.26
   Adenosylcobinamide-GDP + N1-(5-Phospho-alpha-D-ribosyl)-5-hydroxybenzimidazole => H+ + GMP + Coalpha-[alpha-(5-hydroxybenzimidazolyl)]-Cobeta-adenosylcobamide 5'-phosphate  (cytosol)
   Genes: NP_416496.1

6. adenosylcobalamin/?-ribazole phosphatase (rxn48494_c0), EC 3.1.3.73
   H2O + Coalpha-[alpha-(5-hydroxybenzimidazolyl)]-Cobeta-adenosylcobamide 5'-phosphate => Phosphate + Coalpha-[alpha-(5-hydroxybenzimidazolyl)]-Cobeta-adenosylcobamide  (cytosol)
   Genes: NP_415171.1

Genes: NP_416495.1, NP_415171.1, NP_416496.1